Fatty acid degradation in Bacillus subtilis subsp. spizizenii (strain TU-B-10)
Subsystem of Path2Models BMID000000141521, a genome-scale metabolic model of Bacillus subtilis subsp. spizizenii (strain TU-B-10). It holds 19 reactions and 10 genes.
The model assigns no subsystems; reactions are grouped by the KEGG pathway of their KEGG reaction, so a group may be only a fragment of its pathway. Arrows are two-way because the pipeline did not curate directions.

reaction | equation | compartment | EC | gene rule | PMID
(S)-3-Hydroxybutanoyl-CoA:NAD+ oxidoreductase | H(+) + NADH(2-) + acetoacetyl-CoA(4-) ⇌ (S)-3-hydroxybutanoyl-CoA(4-) + NAD(+) | intracellular | 1.1.1.157, 1.1.1.211, 1.1.1.35 | GYO_RS38665 or GYO_RS34280 | -
(S)-3-Hydroxybutanoyl-CoA hydro-lyase | H2O + crotonoyl-CoA(4-) ⇌ (S)-3-hydroxybutanoyl-CoA(4-) | intracellular | 4.2.1.-, 4.2.1.116, 4.2.1.17, 4.2.1.55 | GYO_RS36330 | -
(S)-hydroxyhexanoyl-CoA:NAD+ oxidoreductase | H(+) + NADH(2-) + 3-oxohexanoyl-CoA ⇌ (S)-3-hydroxyhexanoyl-CoA + NAD(+) | intracellular | 1.1.1.211, 1.1.1.35 | GYO_RS38665 | -
(S)-Hydroxyhexanoyl-CoA hydro-lyase | H2O + trans-hex-2-enoyl-CoA ⇌ (S)-3-hydroxyhexanoyl-CoA | intracellular | 4.2.1.-, 4.2.1.17, 4.2.1.74 | GYO_RS36330 | -
(S)-hydroxyoctanoyl-CoA:NAD+ oxidoreductase | H(+) + NADH(2-) + 3-oxooctanoyl-CoA ⇌ (S)-3-hydroxyoctanoyl-CoA + NAD(+) | intracellular | 1.1.1.211, 1.1.1.35 | GYO_RS38665 | -
(S)-Hydroxyoctanoyl-CoA hydro-lyase | H2O + trans-oct-2-enoyl-CoA ⇌ (S)-3-hydroxyoctanoyl-CoA | intracellular | 4.2.1.17, 4.2.1.74 | GYO_RS36330 | -
(S)-hydroxydecanoyl-CoA:NAD+ oxidoreductase | H(+) + NADH(2-) + 3-oxodecanoyl-CoA ⇌ (S)-3-hydroxydecanoyl-CoA + NAD(+) | intracellular | 1.1.1.211, 1.1.1.35 | GYO_RS38665 | -
(S)-Hydroxydecanoyl-CoA hydro-lyase | H2O + trans-dec-2-enoyl-CoA ⇌ (S)-3-hydroxydecanoyl-CoA | intracellular | 4.2.1.17, 4.2.1.74 | GYO_RS36330 | -
(S)-3-hydroxydodecanoyl-CoA:NAD+ oxidoreductase | H(+) + NADH(2-) + 3-oxolauroyl-CoA ⇌ (S)-3-hydroxylauroyl-CoA + NAD(+) | intracellular | 1.1.1.211, 1.1.1.35 | GYO_RS38665 | -
(S)-3-Hydroxydodecanoyl-CoA hydro-lyase | H2O + trans-dodec-2-enoyl-CoA(4-) ⇌ (S)-3-hydroxylauroyl-CoA | intracellular | 4.2.1.17, 4.2.1.74 | GYO_RS36330 | -
primary_alcohol:NAD+ oxidoreductase | H(+) + NADH(2-) + aldehyde ⇌ NAD(+) + a primary alcohol | intracellular | 1.1.1.1, 1.1.1.71 | GYO_RS35510 | -
(S)-3-Hydroxytetradecanoyl-CoA:NAD+ oxidoreductase | H(+) + NADH(2-) + 3-oxotetradecanoyl-CoA ⇌ (S)-3-hydroxytetradecanoyl-CoA + NAD(+) | intracellular | 1.1.1.211, 1.1.1.35 | GYO_RS38665 | -
(S)-3-Hydroxytetradecanoyl-CoA hydro-lyase | H2O + trans-tetradec-2-enoyl-CoA ⇌ (S)-3-hydroxytetradecanoyl-CoA | intracellular | 4.2.1.17, 4.2.1.74 | GYO_RS36330 | -
(S)-3-Hydroxyhexadecanoyl-CoA:NAD+ oxidoreductase | H(+) + NADH(2-) + 3-oxopalmitoyl-CoA(4-) ⇌ NAD(+) + (S)-3-hydroxypalmitoyl-CoA | intracellular | 1.1.1.211, 1.1.1.35 | GYO_RS38665 | -
(S)-3-Hydroxyhexadecanoyl-CoA hydro-lyase | H2O + (E)-hexadec-2-enoyl-CoA ⇌ (S)-3-hydroxypalmitoyl-CoA | intracellular | 4.2.1.17, 4.2.1.74 | GYO_RS36330 | -
butanoyl-CoA:acetyl-CoA C-butanoyltransferase | CoA + 3-oxohexanoyl-CoA ⇌ acetyl-CoA(4-) + butanoyl-CoA | intracellular | 2.3.1.155, 2.3.1.16, 2.3.1.9 | GYO_RS28015 or mmgA | -
Acetyl-CoA:acetyl-CoA C-acetyltransferase | CoA + acetoacetyl-CoA(4-) ⇌ 2 acetyl-CoA(4-) | intracellular | 2.3.1.16, 2.3.1.9 | GYO_RS28015 or mmgA | -
Fatty acid,reduced-flaboprotein:oxygen oxidoreductase (RH-hydroxylating or -epoxidizing) | 2-hydroxy fatty acid + H2O + an oxidized flavoprotein ⇌ a reduced flavoprotein + dioxygen + fatty acid anion | intracellular | 1.14.14.1 | cypD or cypB | -
Palmitate:CoA ligase (AMP-forming) | diphosphate(3-) + AMP + palmitoyl-CoA ⇌ palmitate + CoA + ATP | intracellular | 6.2.1.12, 6.2.1.3 | lcfB or lcfA | -